One subsystem of 566.7 (emmamglass/ProbioticsAndWomensHealth), a genome-scale metabolic model of Pseudescherichia vulneris: 18 reactions and 20 genes.
The model file names no subsystems; reactions are grouped by the subsystem or pathway that their identifiers have in BiGG, VMH, KEGG or MetaCyc, so a group may be only a fragment of its pathway.
Identifiers like aaxa:NCTC10138_00181 are KEGG genes, often of other species, which seem to stand in for this genome's matching genes.

1. chitobiose N-acetylglucosaminohydrolase, EC 3.2.1.52
   Chitobiose + H2O <-> 2 N-Acetyl-beta-D-glucosamine  (cytosol)
   Genes: aaxa:NCTC10138_00181 or abra:BN85314460 or laz:A8A57_08495

2. Protein-N(pai)-phosphohistidine:sugar N(pai)-phosphotransferase, EC 2.7.1.69
   N-Acetyl-beta-D-glucosamine + Protein N-pros-phosphohistidine <-> N-Acetyl-D-glucosamine 6-phosphate + Protein histidine  (cytosol)
   Genes: elg:BH714_02340

3. N-Acetyl-D-glucosamine-6-phosphate amidohydrolase, EC 3.5.1.25
   H2O + N-Acetyl-D-glucosamine 6-phosphate <-> Acetate + D-Glucosamine phosphate  (cytosol)
   Genes: pdz:HHA33_20300

4. Phosphoglucosamine Mutase, EC 5.4.2.10
   D-Glucosamine phosphate <-> D-Glucosamine1-phosphate  (cytosol)
   Genes: sbv:N643_14415

5. Glucosamine-1-Phosphate N-Acetyltransferase, EC 2.3.1.157
   D-Glucosamine1-phosphate + Acetyl-CoA -> CoA + H+ + N-Acetyl-D-glucosamine1-phosphate  (cytosol)
   Genes: ecc:c4655 or lmir:NCTC12852_00345 or cya:CYA_1151

6. Udp-N-Acetylglucosamine Diphosphorylase, EC 2.7.7.23
   N-Acetyl-D-glucosamine1-phosphate + UTP <-> UDP-N-acetylglucosamine + PPi  (cytosol)
   Genes: ecc:c4655 or lmir:NCTC12852_00345 or cya:CYA_1151

7. Phosphoenolpyruvate:Udp-N-Acetyl-D-Glucosamine 1-Carboxyvinyl-Transferase, EC 2.5.1.7
   UDP-N-acetylglucosamine + Phosphoenolpyruvate -> UDP-N-acetylglucosamine enolpyruvate + Phosphate  (cytosol)
   Genes: enr:H650_12480 or mpli:E1742_16830

8. UDP-N-acetylmuramate:NADP+ oxidoreductase, EC 1.1.1.158, 1.3.1.98
   NADP + UDP-MurNAc <-> UDP-N-acetylglucosamine enolpyruvate + NADPH + H+  (cytosol)
   Genes: eec:EcWSU1_04330

9. UDP-N-acetylmuramate:NADP+ oxidoreductase, EC 1.1.1.158, 1.3.1.98
   UDP-MurNAc + NAD <-> NADH + H+ + UDP-N-acetylglucosamine enolpyruvate  (cytosol)
   Genes: eec:EcWSU1_04330

10. UDP-N-acetyl-D-glucosamine 2-epimerase, EC 5.1.3.14
   UDP-N-acetylglucosamine <-> UDP-N-acetyl-D-mannosamine  (cytosol)
   Genes: ksa:C813_14585

11. UDP-N-acetyl-D-mannosamine:NAD+ 1-oxidoreductase, EC 1.1.1.-, 1.1.1.336
   H2O + 2 NAD + UDP-N-acetyl-D-mannosamine <-> UDP-N-acetyl-D-mannosaminouronate + 2 NADH + 3 H+  (cytosol)
   Genes: kin:AB182_24240

12. D-Glucosamine-6-Phosphate Aminohydrolase (Ketol Isomerizing), EC 3.5.99.6
   H2O + D-Glucosamine phosphate <-> NH3 + 6-O-phosphonato-beta-D-fructofuranose  (cytosol)
   Genes: cfar:CI104_07695

13. Atp:N-Acetyl-D-Glucosamine 6-Phosphotransferase, EC 2.7.1.59
   ATP + N-Acetyl-beta-D-glucosamine <-> ADP + H+ + N-Acetyl-D-glucosamine 6-phosphate  (cytosol)
   Genes: kle:AO703_08845

14. N-Acetylmuramate 6-Phosphate Hydro-Lyase (N-Acetyl-D-Glucosamine 6-Phosphate Forming), EC 4.2.1.126
   2-acetamido-3-O-[(1R)-1-carboxylatoethyl]-2-deoxy-6-O-phosphonato-beta-D-glucopyranose + H2O <-> D-Lactate + N-Acetyl-D-glucosamine 6-phosphate  (cytosol)
   Genes: eas:Entas_3276

15. Protein-N(pai)-phosphohistidine:sugar N(pai)-phosphotransferase, EC 2.7.1.69
   N-Acetylmuramate + Protein N-pros-phosphohistidine <-> Protein histidine + 2-acetamido-3-O-[(1R)-1-carboxylatoethyl]-2-deoxy-6-O-phosphonato-beta-D-glucopyranose  (cytosol)
   Genes: kva:Kvar_1292

16. rxn07474, EC 2.6.1.87, 2.6.1.92
   UDP-L-Ara4O + L-Glutamate <-> UDP-L-Ara4N + 2-Oxoglutarate  (cytosol)
   Genes: drs:DEHRE_13200

17. CDP-4-dehydro-3,6-dideoxy-D-glucose:NAD+ 3-oxydoreductase, EC 1.17.1.1
   CDP-4-dehydro-3,6-dideoxy-D-glucose + H2O + NAD <-> CDP-4-dehydro-6-deoxy-D-glucose + NADH + H+  (cytosol)
   Genes: ysi:BF17_13395

18. CDP-4-dehydro-3,6-dideoxy-D-glucose:NADP+ 3-oxydoreductase, EC 1.17.1.1
   H2O + NADP + CDP-4-dehydro-3,6-dideoxy-D-glucose <-> NADPH + H+ + CDP-4-dehydro-6-deoxy-D-glucose  (cytosol)
   Genes: ysi:BF17_13395

Subsystem: Amino sugar and nucleotide sugar metabolism